SRR9220391.asm1 (Gibbons-Lab/2021_microbiome_course_data): Glycolysis / Gluconeogenesis
Organism: an organism or community that the file does not name
32 reactions and 60 genes.
The model file names no subsystems; reactions are grouped by the subsystem or pathway that their identifiers have in BiGG, VMH, KEGG or MetaCyc, so a group may be only a fragment of its pathway.

reaction | equation | compartment | EC | gene rule | PMID
6PHBG: 6-phospho-beta-glucosidase | H2O + Salicin 6-phosphate <-> 2-(Hydroxymethyl)phenol + D-Glucose 6-phosphate | cytosol | 3.2.1.86 | k141_48_65 | -
G6PP: Glucose-6-phosphate phosphatase | D-Glucose 6-phosphate + H2O -> D-Glucose + Phosphate | cytosol | 3.1.3.58, 3.1.3.9 | k141_100_41 or k141_151_59 or k141_88_156 | -
GalMr_2 | Alpha D-glucose <-> D-Glucose | cytosol | - | - | -
HEX1: Hexokinase (D-glucose:ATP) | ATP + D-Glucose -> ADP + D-Glucose 6-phosphate + H+ | cytosol | 2.7.1.1, 2.7.1.2 | k141_100_122 or k141_15_34 or k141_175_242 | -
PGI: Glucose-6-phosphate isomerase | D-Glucose 6-phosphate <-> D-Fructose 6-phosphate | cytosol | 5.3.1.9 | k141_181_114 | -
F6PA: Fructose 6-phosphate aldolase | D-Fructose 6-phosphate <-> Dihydroxyacetone + Glyceraldehyde 3-phosphate | cytosol | 4.1.2 | k141_17_16 or k141_88_153 | -
FBA: Fructose-bisphosphate aldolase | D-Fructose 1,6-bisphosphate <-> Dihydroxyacetone phosphate + Glyceraldehyde 3-phosphate | cytosol | 4.1.2.13 | k141_125_32 or k141_125_33 or k141_175_169 or k141_213_127 or k141_48_86 | -
TPI: Triose-phosphate isomerase | Dihydroxyacetone phosphate <-> Glyceraldehyde 3-phosphate | cytosol | 5.3.1.1 | k141_131_71 or k141_48_87 | -
GAPD: Glyceraldehyde-3-phosphate dehydrogenase | Glyceraldehyde 3-phosphate + NAD+ + Phosphate <-> 3-Phospho-D-glyceroyl phosphate + H+ + NADH | cytosol | 1.2.1.12, 1.2.1.59 | k141_191_11 or k141_213_121 or k141_48_88 | -
GAPDi_nadp: Glyceraldehyde-3-phosphate dehydrogenase (NAD(P)+) (phosphorylating) | 3-Phospho-D-glyceroyl phosphate + H+ + NADPH -> Glyceraldehyde 3-phosphate + NADP+ + Phosphate | cytosol | 1.2.1.13, 1.2.1.59 | k141_191_11 or k141_48_88 | -
GD3P2 | Glyceraldehyde 3-phosphate + H2O + NADP+ -> 3-Phospho-D-glycerate + 2 H+ + NADPH | cytosol | - | k141_100_172 | -
PGK: Phosphoglycerate kinase | 3-Phospho-D-glycerate + ATP <-> 3-Phospho-D-glyceroyl phosphate + ADP | cytosol | 2.7.2.3 | k141_48_87 | -
PGM: Phosphoglycerate mutase | D-Glycerate 2-phosphate <-> 3-Phospho-D-glycerate | cytosol | 5.4.2.1, 5.4.2.11, 5.4.2.12 | k141_184_58 or k141_51_142 or k141_88_227 | -
G6PI3: Glucose 6 phosphate isomerase | Beta D glucose 6 phosphate <-> D-Fructose 6-phosphate | cytosol | 5.3.1.9 | k141_181_114 | -
PFK: Phosphofructokinase | ATP + D-Fructose 6-phosphate -> ADP + D-Fructose 1,6-bisphosphate + H+ | cytosol | 2.7.1.11 | k141_131_68 or k141_213_176 or (k141_131_68 and k141_213_176) | -
FBP: Fructose-bisphosphatase | D-Fructose 1,6-bisphosphate + H2O -> D-Fructose 6-phosphate + Phosphate | cytosol | 3.1.3.11 | k141_100_257 or k141_131_77 or k141_149_78 or k141_149_94 or k141_188_57 or k141_48_91 | -
PGI1c: Glucose-6-phosphateisomerase,glycosome | Alpha-D-glucose 6 phosphate <-> D-Fructose 6-phosphate | cytosol | - | k141_181_114 | -
ALCD2y: Alcohol dehydrogenase (ethanol, NADP) | Ethanol + NADP+ <-> Acetaldehyde + H+ + NADPH | cytosol | 1.1.1.1, 1.1.1.184, 1.1.1.2, 1.1.1.21, 1.1.1.71 | k141_110_74 or k141_168_4 or k141_175_44 or k141_18_3 | -
ENO: Enolase | D-Glycerate 2-phosphate <-> H2O + Phosphoenolpyruvate | cytosol | 4.2.1.11 | k141_49_123 | -
PYK: Pyruvate kinase | ADP + H+ + Phosphoenolpyruvate -> ATP + Pyruvate | cytosol | 2.7.1.40 | k141_15_58 or k141_213_43 or k141_61_40 | -
LDH_L: L-lactate dehydrogenase | L-Lactate + NAD+ <-> H+ + NADH + Pyruvate | cytosol | 1.1.1.27 | k141_175_256 or k141_184_65 | -
PDH: Pyruvate dehydrogenase | CoA + NAD+ + Pyruvate -> Acetyl-CoA + CO2 + NADH | cytosol | 1.2.1.51, 1.2.4.1, 1.8.1.4, 2.3.1.12 | k141_17_31 or k141_51_25 or (k141_110_50 and k141_51_26) or (k141_220_27 and k141_51_27) or (k141_51_25 and k141_51_26) or (k141_110_50 and k141_220_27 and k141_51_27) or (k141_51_25 and k141_51_26 and k141_51_27) | -
POR_syn: Pyruvate-ferredoxin oxidoreductase | CoA + 2 Oxidized ferredoxin + Pyruvate -> Acetyl-CoA + CO2 + 2 Reduced ferredoxin + H+ | cytosol | 1.2.7.1, 1.2.7.11 | k141_59_10 | -
PPS: Phosphoenolpyruvate synthase | ATP + H2O + Pyruvate -> AMP + 2 H+ + Phosphoenolpyruvate + Phosphate | cytosol | 2.7.9.2 | k141_61_13 | -
G1PP: Glucose-1-phosphatase | D-Glucose 1-phosphate + H2O -> D-Glucose + Phosphate | cytosol | 3.1.3.10 | k141_100_41 or k141_131_32 or k141_188_57 | -
G1PPpp: Glucose-1-phosphatase | D-Glucose 1-phosphate + H2O -> D-Glucose + Phosphate | periplasm | 3.1.3.10 | k141_158_10 or k141_29_43 | -
GCCc: Glycine-cleavage complex | Dihydrolipolprotein H2S2X + NAD+ -> H+ + Lipoylprotein S2X + NADH | cytosol | 1.8.1.4 | k141_110_50 or k141_51_25 or (k141_17_31 and k141_51_25) or (k141_48_66 and k141_48_67 and k141_51_25) | -
GLGC: Glucose-1-phosphate adenylyltransferase | ATP + D-Glucose 1-phosphate + H+ -> ADPglucose + Diphosphate | cytosol | 2.7.7.27 | k141_187_93 or k141_41_38 | -
GLUKA_1: Glucokinase/hexokinase (glc-A) | ATP + Alpha D-glucose -> ADP + Alpha-D-glucose 6 phosphate + H+ | cytosol | - | k141_15_34 | -
PEPCK_re: Phosphoenolpyruvate carboxykinase (GTP) | GTP + Oxaloacetate -> CO2 + GDP + Phosphoenolpyruvate | cytosol | 4.1.1.32 | k141_187_60 | -
GLBRAN2: 1,4-alpha-glucan branching enzyme (glycogen -> bglycogen) | Glycogen C6H10O5 -> Branching glycogen | cytosol | 2.4.1.18 | k141_187_95 | -
GLDBRAN2: Glycogen debranching enzyme (bglycogen -> glycogen) | Branching glycogen -> Glycogen C6H10O5 | cytosol | 2.4.1.18 | k141_187_94 | -